O-GLYCAN SYNTHESIS in an organism or community that the file does not name
Subsystem of reduced_model_WT_P2_Bio141_with_exchange_reactions (LewisLabUCSD/iCHO3K), a genome-scale metabolic model of an organism or community that the file does not name. It holds 27 reactions and 60 genes.

1. dolichyl-beta-D-mannosyl-phosphate:protein-serine O-D-mannosyltransferase
   dolichyl phosphate d-mannose + protein-linked serine or threonine residue (o-glycosylation site) -> proton + dolichyl phosphate(2-) + mser  (endoplasmic reticulum)
   Genes: Pomt1 and Pomt2

2. mser transport
   mser [endoplasmic reticulum] -> mser [Golgi apparatus]
   Genes: Sar1b or (Sar1a and Sec13 and Sec31a) or (Sec31b and Sec23a) or (Sec23b and Sec24c) or Sec24a or Sec24b or Sec24d

3. protein O-linked mannose N-acetylglucosaminyltransferase
   udp-n-acetyl-d-glucosamine + mser -> udp c9h11n2o12p2 + nmser  (Golgi apparatus)
   Genes: Pomgnt1

4. UDP-galactose:N-acetyl-beta-D-glucosaminylglycopeptide beta-1,4-galactosyltransferase
   udpgalactose + nmser -> udp c9h11n2o12p2 + (gal)1 (glcnac)1 (man)1 (ser/thr)1  (Golgi apparatus)
   Genes: B4galt1 or B4galt3 or B4galt2 or B4galt5

5. protein O-mannose beta-1,4-N-acetylglucosaminyltransferase
   udp-n-acetyl-d-glucosamine + mser -> udp c9h11n2o12p2 + n(m)ser  (endoplasmic reticulum)
   Genes: Pomgnt2

6. protein O-mannose beta-1,3-N-acetylgalactosaminyltransferase
   n(m)ser + udp-n-acetyl-d-galactosamine(2-) -> udp c9h11n2o12p2 + (galnac)1 (glcnac)1 (man)1 (ser/thr)1  (endoplasmic reticulum)
   Genes: B3galnt2

7. protein-O-mannose kinase
   (galnac)1 (glcnac)1 (man)1 (ser/thr)1 + atp c10h12n5o13p3 -> adp c10h12n5o10p2 + (galnac)1 (glcnac)1 (man)1 (ser/thr)1-Phosphate  (endoplasmic reticulum)
   Genes: Pomk

8. GDP-Fucose Protein O-Fucosyltransferase
   protein-linked serine or threonine residue (o-glycosylation site) + gdp-l-fucose -> proton + fucosyl-polypeptide + GDP  (endoplasmic reticulum)
   Genes: Pofut1 or Pofut2

9. fser transport
   fucosyl-polypeptide [endoplasmic reticulum] -> fucosyl-polypeptide [Golgi apparatus]

10. UDP-D-GlcNAc:O-L-fucosylpeptide 3-beta-N-acetyl-D-glucosaminyltransferase
   udp-n-acetyl-d-glucosamine + fucosyl-polypeptide -> proton + udp c9h11n2o12p2 + n-acetylglucosaminyl, fucosyl-polypeptide  (Golgi apparatus)
   Genes: Lfng or Mfng or Rfng

11. UDP-galactose:N-acetyl-beta-D-glucosaminylglycopeptide beta-1,4-galactosyltransferase
   udpgalactose + n-acetylglucosaminyl, fucosyl-polypeptide -> proton + udp c9h11n2o12p2 + galactosyl, n-acetylglucosaminyl, fucosyl-polypeptide  (Golgi apparatus)
   Genes: B4galt1 or B4galt3 or B4galt2 or B4galt5

12. UDP-glucose:O-linked fucose beta-1,3-glucosyltransferase
   fucosyl-polypeptide + udpglucose -> proton + udp c9h11n2o12p2 + glucosyl, fucosyl-polypeptide  (endoplasmic reticulum)
   Genes: B3glct

13. UDP-galactose:N-acetyl-beta-D-glucosaminylglycopeptide beta-1,4-galactosyltransferase
   udpgalactose + n2mser -> udp c9h11n2o12p2 + (gal)2 (glcnac)2 (man)1 (ser/thr)1  (Golgi apparatus)
   Genes: B4galt1 or B4galt3 or B4galt2 or B4galt5

14. protein O-glucosyltransferase
   protein-linked serine or threonine residue (o-glycosylation site) + udpglucose -> udp c9h11n2o12p2 + [protein]-3-o-(beta-d-xylosyl)-l-serine  (endoplasmic reticulum)
   Genes: Poglut1 or Xylt1 or Xylt2

15. UDP-xylose:glucoside alpha-1,3-xylosyltransferase
   [protein]-3-o-(beta-d-xylosyl)-l-serine + udp-d-xylose -> udp c9h11n2o12p2 + xylalpha(1-3)glcbeta-ser53-egf-like domain of bovine factor ix(45-87)  (endoplasmic reticulum)
   Genes: Gxylt1 or Gxylt2

16. D-Ribitol-5-Phosphate Cytidylyltransferase
   proton + ctp c9h12n3o14p3 + d-ribitol 5-phosphate -> diphosphate + cdp-ribitol  (cytosol)
   Genes: Crppa

17. Core 2 acetylglucosaminyltransferase, Golgi apparatus, EC 2.4.1.102
   udp-n-acetyl-d-glucosamine + t antigen (core 1) -> proton + udp c9h11n2o12p2 + core2 g  (Golgi apparatus)
   Genes: Gcnt1 or Gcnt3 or Gcnt4

18. Core 3 beta-GlcNAc-transferase, Golgi apparatus, EC 2.4.1.147
   udp-n-acetyl-d-glucosamine + tn antigen g -> proton + udp c9h11n2o12p2 + core3 g  (Golgi apparatus)
   Genes: B3gnt6

19. Core 4 beta6-GalNAc-transferase, Golgi apparatus, EC 2.4.1.148
   udp-n-acetyl-d-glucosamine + core3 g -> proton + udp c9h11n2o12p2 + core4 g  (Golgi apparatus)
   Genes: Gcnt3

20. Core 6 beta-GlcNAc-transferase A, Golgi apparatus
   udp-n-acetyl-d-glucosamine + tn antigen g -> proton + udp c9h11n2o12p2 + core6 g  (Golgi apparatus)
   Genes: Gcnt1

21. N-acetylgalactosamine 4-beta-galactosyltransferase, Golgi apparatus
   udpgalactose + core6 g -> proton + udp c9h11n2o12p2 + f1alpha  (Golgi apparatus)
   Genes: B4galt5

22. GalNAc transferase, Golgi apparatus
   udp-n-acetyl-d-galactosamine + protein-linked serine or threonine residue (o-glycosylation site) -> proton + udp c9h11n2o12p2 + tn antigen g  (Golgi apparatus)
   Genes: Galnt6 or Galnt1 or Galnt2 or Galnt13 or Galnt8 or Galnt7 or Galnt15 or Galnt3 or Galnt9 or Galnt10 or Galnt5 or Galnt11 or Galnt12 or LOC100765247 or Galnt14 or Galnt18 or Galnt16 or Galnt17 or Galntl6

23. Beta-1, 3-Galactosyl-O-Glycosyl-Glycoprotein Beta-1, 6-N-Acetylglucosaminyltransferase
   udp-n-acetyl-d-glucosamine + tn antigen g -> udp c9h11n2o12p2 + (galnac)1 (glcnac)1 (ser/thr)1  (Golgi apparatus)
   Genes: Gcnt3 or Gcnt4 or Gcnt1

24. HMR 7181
   udpgalactose + (galnac)1 (glcnac)1 (ser/thr)1 -> udp c9h11n2o12p2 + (gal)1 (galnac)1 (glcnac)1 (ser/thr)1  (Golgi apparatus)
   Genes: B4galt5

25. N-acetylgalactosamine 3-beta-galactosyltransferase, Golgi apparatus, EC 2.4.1.122
   udpgalactose + tn antigen g -> proton + udp c9h11n2o12p2 + t antigen (core 1)  (Golgi apparatus)
   Genes: C1galt1

26. GlcNAc transferase, Golgi apparatus
   udp-n-acetyl-d-glucosamine + protein-linked serine or threonine residue (o-glycosylation site) -> proton + udp c9h11n2o12p2 + bigg id not found in bigg  (Golgi apparatus)
   Genes: Eogt or Ogt

27. O-GlcNAcase
   h2o + bigg id not found in bigg -> protein-linked serine or threonine residue (o-glycosylation site) + n-acetyl-d-glucosamine  (Golgi apparatus)
   Genes: Oga

Genes: Gcnt1, Gcnt3, Gcnt4, B3gnt6, Galnt6, Galnt1, Galnt2, Galnt13, Galnt8, Galnt7, Galnt15, Galnt3, Galnt9, Galnt10, Galnt5, Galnt11, Galnt12, LOC100765247, Galnt14, Galnt18, Galnt16, Galnt17, Galntl6, B4galt5, C1galt1, Pomt1, Pomt2, Pofut1, Pofut2, Eogt, Ogt, B4galt1, B4galt3, B4galt2, Gxylt1, Gxylt2, Sar1b, Sar1a, Sec13, Sec31a, Sec31b, Sec23a, Sec23b, Sec24c, Sec24a, Sec24b, Sec24d, Lfng, Mfng, Rfng, Oga, Poglut1, Xylt1, Xylt2, B3galnt2, Pomgnt1, Pomgnt2, Pomk, Crppa, B3glct